Oxidative phosphorylation - Escherichia coli W
KEGG pathway ell00190
Organism: Escherichia coli W (Prokaryotes > Bacteria > Enterobacteria > Escherichia)
The steps and any description are KEGG's general ones. This genome's genes are matched to them by orthology.
Class: Metabolism > Energy metabolism

Reactions:
  Succinate + Quinone => Fumarate + Hydroquinone. Quinone + Succinate <=> Hydroquinone + Fumarate (R02164, EC 1.3.5.1). Catalysed by succinate dehydrogenase flavoprotein subunit: sdhA (WFL_03795); succinate dehydrogenase iron-sulfur subunit: sdhB (WFL_03800); succinate dehydrogenase cytochrome b subunit: sdhC (WFL_03785); succinate dehydrogenase membrane anchor subunit: sdhD (WFL_03790); succinate dehydrogenase flavoprotein subunit: frdA (WFL_21985); succinate dehydrogenase iron-sulfur subunit: frdB (WFL_21980); succinate dehydrogenase subunit C: frdC (WFL_21975); succinate dehydrogenase subunit D: frdD (WFL_21970).
  Ubiquinone + NADH + H+ => Ubiquinol + NAD+. Ubiquinone + NADH + H+ + 4 H+ <=> Ubiquinol + NAD+ + 4 H+ (R11945, EC 7.1.1.2). Catalysed by NADH-quinone oxidoreductase subunit A: nuoA (WFL_12120); NADH-quinone oxidoreductase subunit B: nuoB (WFL_12115); NADH-quinone oxidoreductase subunit E: nuoE (WFL_12105); NADH-quinone oxidoreductase subunit F: nuoF (WFL_12100); NADH-quinone oxidoreductase subunit G: nuoG (WFL_12095); NADH-quinone oxidoreductase subunit H: nuoH (WFL_12090); NADH-quinone oxidoreductase subunit I: nuoI (WFL_12085); NADH-quinone oxidoreductase subunit J: nuoJ (WFL_12080); NADH-quinone oxidoreductase subunit K: nuoK (WFL_12075); NADH-quinone oxidoreductase subunit L: nuoL (WFL_12070); NADH-quinone oxidoreductase subunit M: nuoM (WFL_12065); NADH-quinone oxidoreductase subunit N: nuoN (WFL_12060); NADH-quinone oxidoreductase subunit C/D: nuoC (WFL_12110).

Other genes on the map:
  cyoE (WFL_02475): protoheme IX farnesyltransferase [K02257; EC 2.5.1.141]
  cyoD (WFL_02480): cytochrome o ubiquinol oxidase subunit IV [K02300]
  cyoC (WFL_02485): cytochrome o ubiquinol oxidase subunit III [K02299]
  cyoB (WFL_02490): cytochrome o ubiquinol oxidase subunit I [K02298; EC 7.1.1.3]
  cyoA (WFL_02495): cytochrome o ubiquinol oxidase subunit II [K02297; EC 7.1.1.3]
  cydA (WFL_03845): cytochrome d terminal oxidase subunit 1 [K00425; EC 7.1.1.7]
  cydB (WFL_03850): cytochrome d ubiquinol oxidase subunit 2 [K00426; EC 7.1.1.7]
  ybgT (WFL_03855): cyd operon protein YbgT [K00424; EC 7.1.1.7]
  appC (WFL_05300): cytochrome bd-II oxidase subunit 1 [K00425; EC 7.1.1.7]
  appB (WFL_05305): cytochrome bd-II oxidase subunit 2 [K00426; EC 7.1.1.7]
  WFL_05310: hypothetical protein [K22501; EC 7.1.1.7]
  ndh (WFL_05945): respiratory NADH dehydrogenase 2/cupric reductase [K03885; EC 1.6.5.9]
  ppk (WFL_13345): polyphosphate kinase [K00937; EC 2.7.4.1]
  atpC (WFL_19720): F0F1 ATP synthase subunit epsilon [K02114]
  atpD (WFL_19725): F0F1 ATP synthase subunit beta [K02112; EC 7.1.2.2, 7.2.2.1]
  atpG (WFL_19730): F0F1 ATP synthase subunit gamma [K02115]
  atpA (WFL_19735): F0F1 ATP synthase subunit alpha [K02111; EC 7.1.2.2, 7.2.2.1]
  atpH (WFL_19740): F0F1 ATP synthase subunit delta [K02113]
  atpF (WFL_19745): F0F1 ATP synthase subunit B [K02109]
  atpE (WFL_19750): F0F1 ATP synthase subunit C [K02110]
  atpB (WFL_19755): F0F1 ATP synthase subunit A [K02108]
  ppa (WFL_22330): inorganic pyrophosphatase [K01507; EC 3.6.1.1]

Compounds on the reference map, across all species:
H2O; ATP; NAD+; NADH; Oxygen; ADP; Orthophosphate; Diphosphate; Succinate; H+; Fumarate; Triphosphate

Modules complete in this genome:
  Fumarate reductase, prokaryotes (M00150)
  Cytochrome bd ubiquinol oxidase (M00153)
  NADH:quinone oxidoreductase, prokaryotes (M00144)
  Succinate dehydrogenase, prokaryotes (M00149)
  Cytochrome o ubiquinol oxidase (M00417)
  F-type ATPase, prokaryotes and chloroplasts (M00157)
